Taurine and hypotaurine metabolism in Acetobacter pasteurianus IFO 3283-26
Subsystem of Path2Models BMID000000141215, a genome-scale metabolic model of Acetobacter pasteurianus IFO 3283-26. It holds 5 reactions and 12 genes.
The model assigns no subsystems; reactions are grouped by the KEGG pathway of their KEGG reaction, so a group may be only a fragment of its pathway. Arrows are two-way because the pipeline did not curate directions.

- CO(2) + ammonioacetaldehyde + succinate(2-) + HSO(3)(-) ⇌ 2-oxoglutarate + taurine + dioxygen in the intracellular. Taurine, 2-oxoglutarate:O2 oxidoreductase (sulfite-forming) (EC 1.14.11.17), encoded by APA26_13710.
- H2O + NAD(+) + L-glutamate ⇌ H(+) + NADH(2-) + NH4(+) + 2-oxoglutarate in the intracellular. L-glutamate:NAD+ oxidoreductase (deaminating) (EC 1.4.1.2, 1.4.1.3, 1.4.1.4), encoded by APA26_19530 or APA26_19540 or APA26_19810 or APA26_19820 or APA26_20750 or APA26_21620.
- taurine + (5-L-Glutamyl)-peptide ⇌ a peptide + 5-Glutamyl-taurine in the intracellular. (5-L-glutamyl)-peptide:taurine 5-glutamyltransferase (EC 2.3.2.2), encoded by APA26_00430 or APA26_02770 or APA26_12980.
- CoA + acetyl phosphate(2-) ⇌ acetyl-CoA(4-) + phosphate in the intracellular. acetyl-CoA:phosphate acetyltransferase (EC 2.3.1.8), encoded by APA26_14710.
- acetyl phosphate(2-) + ADP ⇌ acetate + ATP in the intracellular. ATP:acetate phosphotransferase (EC 2.7.2.1, 2.7.2.15), encoded by APA26_14700.

Genes: APA26_13710, APA26_14710, APA26_00430, APA26_02770, APA26_12980, APA26_14700, APA26_19530, APA26_19540, APA26_19810, APA26_19820, APA26_20750, APA26_21620